AGORA2 Salmonella enterica subsp enterica serovar Montevideo str 414877: Miscellaneous
Organism: Salmonella enterica subsp enterica serovar Montevideo str 414877
18 reactions and 29 genes.

1. ADP:alpha-D-aldose-1-phosphate adenylyltransferase (AAPAT)
   ADP + beta-L-Aldose 1-phosphate ⇌ ADP-aldose + phosphate  (cytosol)
   Genes: WP_001092259.1

2. Amide hydrolase (AMDH)
   Amide + H2O ⇌ R total + Ammonium  (cytosol)
   Genes: SEEM877_RS36600 or WP_000800206.1

3. cyclic 2,3-diphosphoglycerate synthase (CSDPGS)
   2,3-bisphosphonato-D-glycerate(5-) + ATP + H+ ⇌ ADP + Cyclic 2,3-bisphospho-D-glycerate + phosphate  (cytosol)
   Genes: WP_001219244.1 or SEEM877_RS29135

4. D-Glyceraldehyde 3-phosphate phosphatase (GLYALDPP)
   L-arginine + Glyceraldehyde 3-phosphate ⇌ H+ + L-N2-(2-Carboxyethyl)arginine + phosphate  (cytosol)
   Genes: WP_000357288.1 or SEEM877_RS24260

5. Carboxylic Acid Dissociation (H2CO3D), EC 4.2.1.1
   CO2 + H2O ⇌ H+ + Bicarbonate  (cytosol)
   Genes: SEEM877_RS35520 or WP_000651590.1
   MetaNetX MNXR2856

6. Peptidylproline Cis-Trans-Isomerase (HMR_9492), EC 5.2.1.8
   Peptidylproline-(Omega=0) ⇌ Peptidylproline-(Omega=180)  (cytosol)
   Genes: WP_000861341.1 or WP_000969427.1
   Rhea 16240; KEGG R04273

7. Histone Acetyltransferase (HMR_9495), EC 2.3.1.48
   Histone-N6-Acetyl-L-Lysine + CoA ⇌ Histone-L-Lysine + Acetyl-CoA  (cytosol)
   Genes: WP_000965733.1
   Rhea 21995; KEGG R03552

8. Aminoacyl-tRNA Aminoacylhydrolase (HMR_9522), EC 3.1.1.29
   N-Substituted-Aminoacyl-tRNA + H2O → N-Substituted-Amino-Acid + tRNA  (cytosol)
   Genes: SEEM877_RS41960
   Rhea 54451; KEGG R04238

9. S-Adenosyl-L-Methionine:2- (3-Carboxy-3-Aminopropyl)-L-Histidine Methyltransferase (HMR_9549), EC 2.1.1.98
   Peptide-2-[3-Carboxy-3-(Methylammonio)Propyl]-L-Histidine + S-Adenosyl-L-homocysteine + H+ ⇌ Peptide-2-(3-Carboxy-3-Aminopropyl)-L-Histidine + S-Adenosyl-L-methionine  (cytosol)
   Genes: WP_000068738.1
   Rhea 36422; KEGG R04481

10. 2-Oxo-acid carboxy-lyase (OACL)
   2-Oxocarboxylate + H+ ⇌ Aldehyde + CO2  (cytosol)
   Genes: SEEM877_RS33320

11. primary_alcohol:NAD+ oxidoreductase (POHNADOR)
   Primary alcohol + NAD+ ⇌ Aldehyde + H+ + NADH  (cytosol)
   Genes: SEEM877_RS39100 or WP_000152572.1 or WP_000864935.1 or SEEM877_RS34785 or SEEM877_RS38200

12. alcohol:NAD+ oxidoreductase (OHNADOR)
   2-Hydroxymethylnaphthalene + NAD+ ⇌ 2-Naphthaldehyde + H+ + NADH  (cytosol)
   Genes: SEEM877_RS34785 or WP_000864935.1 or SEEM877_RS38200 or WP_000152572.1 or SEEM877_RS39100

13. alcohol:NAD+ oxidoreductase (OHOR)
   1-Hydroxymethylnaphthalene + NAD+ ⇌ 1-Naphthaldehyde + H+ + NADH  (cytosol)
   Genes: WP_000152572.1 or SEEM877_RS39100 or SEEM877_RS34785 or WP_000864935.1 or SEEM877_RS38200

14. Orthophosphoric-monoester phosphohydrolase (alkaline optimum) (OPMEPH)
   H2O + Phosphate monoester ⇌ H+ + alcohol + phosphate  (cytosol)
   Genes: WP_000985570.1 or WP_000217906.1

15. NAD+:peptide-diphthamide N-(ADP-D-ribosyl)transferase (PDT)
   NAD+ + Peptide diphthamide ⇌ H+ + Nicotinamide + Peptide N-(ADP-D-ribosyl)diphthamide  (cytosol)
   Genes: WP_000477840.1 or SEEM877_RS36480

16. [Acetyl-CoA carboxylase] phosphate phosphohydrolase (PPH)
   [Acetyl-CoA carboxylase] phosphate + H2O ⇌ [Acetyl-CoA carboxylase] + H+ + phosphate  (cytosol)
   Genes: WP_000482224.1

17. Peroxidase (Multiple Substrates) (PRDX), EC 1.11.1.21, 1.11.1.6, 1.11.1.7
   Hydrogen peroxide + methanol → formaldehyde + 2 H2O  (cytosol)
   Genes: (SEEM877_RS29835 or WP_000019096.1 or SEEM877_RS36630) or (SEEM877_RS36630 or WP_000244731.1)
   Rhea 30694; KEGG R00602; MetaNetX MNXR103159

18. Secondary_alcohol:NAD+ oxidoreductase (SOHOR)
   Secondary alcohol + NAD+ ⇌ H+ + Ketone + NADH  (cytosol)
   Genes: SEEM877_RS39100 or WP_000152572.1 or SEEM877_RS38200 or SEEM877_RS34785 or WP_000864935.1

Genes: WP_001092259.1, SEEM877_RS36600, WP_000800206.1, WP_001219244.1, SEEM877_RS29135, WP_000357288.1, SEEM877_RS24260, SEEM877_RS35520, WP_000651590.1, WP_000861341.1, WP_000969427.1, WP_000965733.1, SEEM877_RS41960, WP_000068738.1, SEEM877_RS33320, SEEM877_RS34785, WP_000864935.1, SEEM877_RS38200, WP_000152572.1, SEEM877_RS39100, WP_000985570.1, WP_000217906.1, WP_000477840.1, SEEM877_RS36480, WP_000482224.1, SEEM877_RS29835, WP_000019096.1, SEEM877_RS36630, WP_000244731.1